Histidine metabolism in Bacillus mojavensis RO H 1
Subsystem of AGORA2 Bacillus mojavensis RO H 1, a genome-scale metabolic model of Bacillus mojavensis RO H 1, version 2.01. It holds 17 reactions and 25 genes.

reaction | equation | compartment | EC | gene rule | PMID
ATP phosphoribosyltransferase | ATP + 5-Phospho-alpha-D-ribose 1-diphosphate → Diphosphate + 1-(5-Phosphoribosyl)-ATP | cytosol | 2.4.2.17 | 1051501.3.peg.557 or 1051501.3.peg.561 or 1051501.3.peg.562 | -
phosphoribosyl-ATP pyrophosphatase | H2O + 1-(5-Phosphoribosyl)-ATP → H+ + Diphosphate + 1-(5-Phosphoribosyl)-AMP | cytosol | 3.6.1.31 | g.206745.CDS.125 and g.206745.CDS.125 | -
phosphoribosyl-AMP cyclohydrolase | H2O + 1-(5-Phosphoribosyl)-AMP → 1-(5-Phosphoribosyl)-5-[(5-phosphoribosylamino)methylideneamino]imidazole-4-carboxamide | cytosol | 3.5.4.19 | g.206745.CDS.125 and g.206745.CDS.125 | -
1-(5-phosphoribosyl)-5-[(5-phosphoribosylamino)methylideneamino)imidazole-4-carboxamide isomerase | 1-(5-Phosphoribosyl)-5-[(5-phosphoribosylamino)methylideneamino]imidazole-4-carboxamide ⇌ 5-[(5-phospho-1-deoxyribulos-1-ylamino)methylideneamino]-1-(5-phosphoribosyl)imidazole-4-carboxamide | cytosol | 5.3.1.16 | g.206745.CDS.884 | -
Imidazole-glycerol-3-phosphate synthase | L-glutamine + 5-[(5-phospho-1-deoxyribulos-1-ylamino)methylideneamino]-1-(5-phosphoribosyl)imidazole-4-carboxamide → 5-Amino-1-(5-Phospho-D-ribosyl)imidazole-4-carboxamide + D-erythro-1-(Imidazol-4-yl)glycerol 3-phosphate + L-glutamate + H+ | cytosol | 2.4.2.- | 1051501.3.peg.558 | -
imidazoleglycerol-phosphate dehydratase | D-erythro-1-(Imidazol-4-yl)glycerol 3-phosphate → H2O + 3-(Imidazol-4-yl)-2-oxopropyl phosphate | cytosol | 4.2.1.19 | 1051501.3.peg.559 | -
Histidinol-phosphate aminotransferase (EC 2.6.1.9) | 2-Oxoglutarate + L-Histidinol phosphate ⇌ L-glutamate + 3-(Imidazol-4-yl)-2-oxopropyl phosphate | cytosol | 2.6.1.9 | 1051501.3.peg.3620 or 1051501.3.peg.3621 | -
histidinol-phosphatase | H2O + L-Histidinol phosphate → L-Histidinol + phosphate | cytosol | 3.1.3.15 | 1051501.3.peg.4301 | -
histidinol dehydrogenase | H2O + L-Histidinol + 2 NAD+ → 3 H+ + L-histidine + 2 NADH | cytosol | 1.1.1.23 | 1051501.3.peg.555 or 1051501.3.peg.560 | -
Histidase | L-histidine → Ammonium + Urocanate | cytosol | 4.3.1.3 | g.206745.CDS.2835 | -
Urocanase | H2O + Urocanate → 4-Imidazolone-5-propanoate | cytosol | 4.2.1.49 | g.206745.CDS.2199 or g.206745.CDS.1687 | -
Imidazolonepropionase | 4-Imidazolone-5-propanoate + H2O → N-Formimidoyl-L-glutamate + H+ | cytosol | 3.5.2.7 | g.206745.CDS.2556 or g.206745.CDS.1021 | -
formimidoylglutamase | N-Formimidoyl-L-glutamate + H2O + H+ → Formamide + L-glutamate | cytosol | 3.5.3.8 | g.206745.CDS.2906 or g.206745.CDS.772 | -
L-histidinol:NAD+ oxidoreductase | L-Histidinol + NAD+ ⇌ H+ + L-Histidinal + NADH | cytosol | - | g.206745.CDS.958 or g.206745.CDS.958 | -
L-histidinal:NAD+ oxidoreductase | H2O + L-Histidinal + NAD+ → 2 H+ + L-histidine + NADH | cytosol | - | g.206745.CDS.958 or g.206745.CDS.958 | -
Imidazole Acetaldeyde Dehydrogenase | H2O + imidazole-4-acetaldehyde + NAD+ → 2 H+ + imidazol-4-ylacetate + NADH | cytosol | 1.2.1.3 | g.206745.CDS.440 or g.206745.CDS.2825 or g.206745.CDS.2762 or g.206745.CDS.1473 | -
iad[c] amidohydrolase | H2O + Indole-3-acetamide → indole-3-acetate + Ammonium | cytosol | 3.5.1.4 | g.206745.CDS.1807 | -

Genes: 1051501.3.peg.557, 1051501.3.peg.561, 1051501.3.peg.562, g.206745.CDS.2906, g.206745.CDS.772, g.206745.CDS.2835, 1051501.3.peg.555, 1051501.3.peg.560, g.206745.CDS.958, 1051501.3.peg.4301, 1051501.3.peg.3620, 1051501.3.peg.3621, 1051501.3.peg.558, 1051501.3.peg.559, g.206745.CDS.440, g.206745.CDS.2825, g.206745.CDS.2762, g.206745.CDS.1473, g.206745.CDS.1807, g.206745.CDS.2556, g.206745.CDS.1021, g.206745.CDS.125, g.206745.CDS.884, g.206745.CDS.2199, g.206745.CDS.1687